EMBL GEMs Polyangium brachysporum DSM 7029: Nucleotides and nucleic acids
Organism: Polyangium brachysporum DSM 7029
3 reactions and 2 genes.
The model file names no subsystems; reactions are grouped by the subsystem or pathway that their identifiers have in BiGG, VMH, KEGG or MetaCyc, so a group may be only a fragment of its pathway.

- ATP + Deoxycytidine => ADP + DCMP + H+ in the cytosol. Deoxycytidine kinase (EC 2.7.1.145, 2.7.1.213, 2.7.1.74), encoded by WP_047195818.1.
- ATP + Deoxyinosine => ADP + DIMP in the cytosol. Deoxyinosine kinase, encoded by WP_047195818.1.
- 2 H2O + O2 + Urate => Allantoin + CO2 + Hydrogen peroxide in the cytosol. Uricase (EC 1.7.3.3), encoded by WP_047196313.1.

Genes: WP_047195818.1, WP_047196313.1